Carbon metabolism - Sphingobacterium multivorum
KEGG pathway smui01200
Organism: Sphingobacterium multivorum (Prokaryotes > Bacteria > Bacteroidota > Sphingobacterium)
Genes are placed on KEGG's reference pathway by orthology. The organism may not use every step.
Class: Pathway map

[Pentose phosphate pathway (Pentose phosphate cycle) (module M00004, complete in this genome)]
1. beta-D-Glucose 6-phosphate => D-Glucono-1,5-lactone 6-phosphate. beta-D-Glucose 6-phosphate + NADP+ <=> D-Glucono-1,5-lactone 6-phosphate + NADPH + H+ (R02736, EC 1.1.1.363, 1.1.1.49). Catalysed by glucose-6-phosphate 1-dehydrogenase: I6J00_01490. Alternatively: beta-D-Glucose 6-phosphate + NAD+ <=> D-Glucono-1,5-lactone 6-phosphate + NADH + H+ (R10907, EC 1.1.1.363). Catalysed by glucose-6-phosphate 1-dehydrogenase: I6J00_01490.
2. D-Glucono-1,5-lactone 6-phosphate => 6-Phospho-D-gluconate. D-Glucono-1,5-lactone 6-phosphate + H2O <=> 6-Phospho-D-gluconate (R02035, EC 3.1.1.31). Catalysed by 6-phosphogluconolactonase: pgl (I6J00_01495); 6-phosphogluconolactonase: I6J00_14000.
3. 6-Phospho-D-gluconate => D-Ribulose 5-phosphate. 6-Phospho-D-gluconate + NADP+ <=> D-Ribulose 5-phosphate + CO2 + NADPH + H+ (R01528, EC 1.1.1.44). Catalysed by 6-phosphogluconate dehydrogenase: gndA (I6J00_01485). Alternatively: 6-Phospho-D-gluconate + NAD+ <=> D-Ribulose 5-phosphate + CO2 + NADH + H+ (R10221, EC 1.1.1.343). Catalysed by 6-phosphogluconate dehydrogenase: gndA.
4. D-Ribulose 5-phosphate <=> D-Xylulose 5-phosphate (R01529, EC 5.1.3.1). Catalysed by ribulose-phosphate 3-epimerase: I6J00_05015.
5. From the product of step 3: D-Ribulose 5-phosphate <=> D-Ribose 5-phosphate. D-Ribose 5-phosphate <=> D-Ribulose 5-phosphate (R01056, EC 5.3.1.6). Catalysed by ribose 5-phosphate isomerase A: rpiA (I6J00_03300); ribose 5-phosphate isomerase B: rpiB (I6J00_21215).
6. D-Ribose 5-phosphate + D-Xylulose 5-phosphate <=> Sedoheptulose 7-phosphate + D-Glyceraldehyde 3-phosphate. Sedoheptulose 7-phosphate + D-Glyceraldehyde 3-phosphate <=> D-Ribose 5-phosphate + D-Xylulose 5-phosphate (R01641, EC 2.2.1.1). Catalysed by transketolase: I6J00_09420, I6J00_09425, I6J00_12935, I6J00_12940.
7. Sedoheptulose 7-phosphate + D-Glyceraldehyde 3-phosphate <=> D-Erythrose 4-phosphate + D-Fructose 6-phosphate (R08575, EC 2.2.1.2). Catalysed by transaldolase: fsa (I6J00_09430), fsa (I6J00_12690).
8. D-Erythrose 4-phosphate + D-Xylulose 5-phosphate <=> D-Fructose 6-phosphate + D-Glyceraldehyde 3-phosphate. D-Fructose 6-phosphate + D-Glyceraldehyde 3-phosphate <=> D-Erythrose 4-phosphate + D-Xylulose 5-phosphate (R01067, EC 2.2.1.1). Catalysed by transketolase: I6J00_09420, I6J00_09425, I6J00_12935, I6J00_12940.
9. D-Fructose 6-phosphate <=> alpha-D-Glucose 6-phosphate. alpha-D-Glucose 6-phosphate <=> D-Fructose 6-phosphate (R13199, EC 5.3.1.9). Catalysed by glucose-6-phosphate isomerase: pgi (I6J00_17685), pgi (I6J00_23205).
10. alpha-D-Glucose 6-phosphate <=> beta-D-Glucose 6-phosphate (R02739, EC 5.3.1.9). Catalysed by glucose-6-phosphate isomerase: pgi.

[Glycolysis (Embden-Meyerhof pathway), glucose => pyruvate (module M00001, complete in this genome)]
1. alpha-D-Glucose => alpha-D-Glucose 6-phosphate. ATP + alpha-D-Glucose <=> ADP + alpha-D-Glucose 6-phosphate (R01786, EC 2.7.1.2). Catalysed by glucokinase: I6J00_10530.
2. alpha-D-Glucose 6-phosphate <=> D-Fructose 6-phosphate. Reaction R13199 (pgi), as in step 9 of module M00004.
3. D-Fructose 6-phosphate => D-Fructose 1,6-bisphosphate. ATP + D-Fructose 6-phosphate <=> ADP + D-Fructose 1,6-bisphosphate (R00756, EC 2.7.1.11). Catalysed by 6-phosphofructokinase 1: pfkA (I6J00_05735), pfkA (I6J00_15435); 6-phosphofructokinase 2: I6J00_05955.
4. D-Fructose 1,6-bisphosphate <=> Glycerone phosphate + D-Glyceraldehyde 3-phosphate (R01068, EC 4.1.2.13). Catalysed by fructose-bisphosphate aldolase, class II: fbaA (I6J00_12265); fructose-bisphosphate aldolase, class I: I6J00_22485.
5. Glycerone phosphate <=> D-Glyceraldehyde 3-phosphate. D-Glyceraldehyde 3-phosphate <=> Glycerone phosphate (R01015, EC 5.3.1.1). Catalysed by triosephosphate isomerase (TIM): I6J00_12090.
6. D-Glyceraldehyde 3-phosphate <=> 3-Phospho-D-glyceroyl phosphate. D-Glyceraldehyde 3-phosphate + Orthophosphate + NAD+ <=> 3-Phospho-D-glyceroyl phosphate + NADH + H+ (R01061, EC 1.2.1.12). Catalysed by glyceraldehyde 3-phosphate dehydrogenase (phosphorylating): I6J00_01255, gap (I6J00_04630), gap (I6J00_05745), I6J00_17360, I6J00_18950.
7. 3-Phospho-D-glyceroyl phosphate <=> 3-Phospho-D-glycerate. ATP + 3-Phospho-D-glycerate <=> ADP + 3-Phospho-D-glyceroyl phosphate (R01512, EC 2.7.2.3). Catalysed by phosphoglycerate kinase: I6J00_25155.
8. 3-Phospho-D-glycerate <=> 2-Phospho-D-glycerate. 2-Phospho-D-glycerate <=> 3-Phospho-D-glycerate (R01518, EC 5.4.2.11, 5.4.2.12). Catalysed by 2,3-bisphosphoglycerate-dependent phosphoglycerate mutase: I6J00_21745; 2,3-bisphosphoglycerate-independent phosphoglycerate mutase: I6J00_11235.
9. 2-Phospho-D-glycerate <=> Phosphoenolpyruvate. 2-Phospho-D-glycerate <=> Phosphoenolpyruvate + H2O (R00658, EC 4.2.1.11). Catalysed by enolase 1/2/3: eno (I6J00_08045).
10. Phosphoenolpyruvate => Pyruvate. ATP + Pyruvate <=> ADP + Phosphoenolpyruvate (R00200, EC 2.7.1.40). Catalysed by pyruvate kinase: pyk (I6J00_19340).

[Citrate cycle (TCA cycle, Krebs cycle) (module M00009, complete in this genome)]
1. Acetyl-CoA + Oxaloacetate <=> Citrate. Citrate + CoA <=> Acetyl-CoA + H2O + Oxaloacetate (R00351, EC 2.3.3.1, 2.3.3.5). Catalysed by citrate synthase: I6J00_13600; 2-methylcitrate synthase: prpC (I6J00_06690).
2. Citrate => Isocitrate. Citrate <=> cis-Aconitate + H2O (R01325, EC 4.2.1.3). Catalysed by aconitate hydratase: acnA (I6J00_03890), I6J00_05005; aconitate hydratase 2 / 2-methylisocitrate dehydratase: I6J00_05010. Then: Isocitrate <=> cis-Aconitate + H2O (R01900, EC 4.2.1.3). Catalysed by aconitate hydratase: acnA, I6J00_05005; aconitate hydratase 2 / 2-methylisocitrate dehydratase: I6J00_05010. Alternatively: Citrate <=> Isocitrate (R01324, EC 4.2.1.3). Catalysed by aconitate hydratase: acnA, I6J00_05005; aconitate hydratase 2 / 2-methylisocitrate dehydratase: I6J00_05010.
3. Isocitrate => 2-Oxoglutarate. Isocitrate + NADP+ <=> Oxalosuccinate + NADPH + H+ (R01899, EC 1.1.1.42). Catalysed by isocitrate dehydrogenase: icd (I6J00_00370), I6J00_02500. Then: Oxalosuccinate <=> 2-Oxoglutarate + CO2 (R00268, EC 1.1.1.42). Catalysed by isocitrate dehydrogenase: icd, I6J00_02500. Alternatively: Isocitrate + NADP+ <=> 2-Oxoglutarate + CO2 + NADPH + H+ (R00267, EC 1.1.1.42). Catalysed by isocitrate dehydrogenase: icd, I6J00_02500.
4. 2-Oxoglutarate + Enzyme N6-(lipoyl)lysine => [Dihydrolipoyllysine-residue succinyltransferase] S-succinyldihydrolipoyllysine. 2-Oxoglutarate + Thiamin diphosphate <=> 3-Carboxy-1-hydroxypropyl-ThPP + CO2 (R00621, EC 1.2.4.2). Catalysed by 2-oxoglutarate dehydrogenase E1 component: I6J00_12625. Then: 3-Carboxy-1-hydroxypropyl-ThPP + Enzyme N6-(lipoyl)lysine <=> [Dihydrolipoyllysine-residue succinyltransferase] S-succinyldihydrolipoyllysine + Thiamin diphosphate (R03316, EC 1.2.4.2). Catalysed by 2-oxoglutarate dehydrogenase E1 component: I6J00_12625. Alternatively: 2-Oxoglutarate + Enzyme N6-(lipoyl)lysine <=> [Dihydrolipoyllysine-residue succinyltransferase] S-succinyldihydrolipoyllysine + CO2 (R01700, EC 1.2.4.2). Catalysed by 2-oxoglutarate dehydrogenase E1 component: I6J00_12625.
5. [Dihydrolipoyllysine-residue succinyltransferase] S-succinyldihydrolipoyllysine => Succinyl-CoA + Enzyme N6-(dihydrolipoyl)lysine. Succinyl-CoA + Enzyme N6-(dihydrolipoyl)lysine <=> CoA + [Dihydrolipoyllysine-residue succinyltransferase] S-succinyldihydrolipoyllysine (R02570, EC 2.3.1.61). Catalysed by 2-oxoglutarate dehydrogenase E2 component (dihydrolipoamide succinyltransferase): odhB (I6J00_12630), I6J00_22125.
6. Enzyme N6-(dihydrolipoyl)lysine => Enzyme N6-(lipoyl)lysine. Enzyme N6-(dihydrolipoyl)lysine + NAD+ <=> Enzyme N6-(lipoyl)lysine + NADH + H+ (R07618, EC 1.8.1.4). Catalysed by dihydrolipoyl dehydrogenase: lpdA (I6J00_10910), lpdA (I6J00_20885), lpdA (I6J00_20900).
7. Succinyl-CoA <=> Succinate. ATP + Succinate + CoA <=> ADP + Orthophosphate + Succinyl-CoA (R00405, EC 6.2.1.5). Catalysed by succinyl-CoA synthetase alpha subunit: sucD (I6J00_21645); succinyl-CoA synthetase beta subunit: sucC (I6J00_20860). Alternatively: Succinyl-CoA + Acetate <=> Acetyl-CoA + Succinate (R10343, EC 2.8.3.18). Catalysed by succinyl-CoA:acetate CoA-transferase: I6J00_21670.
8. Succinate <=> Fumarate. Quinone + Succinate <=> Hydroquinone + Fumarate (R02164, EC 1.3.5.1). Catalysed by succinate dehydrogenase flavoprotein subunit: I6J00_03755, I6J00_19715; succinate dehydrogenase iron-sulfur subunit: I6J00_03750, I6J00_19710; succinate dehydrogenase cytochrome b subunit: I6J00_03760, I6J00_19720.
9. Fumarate <=> (S)-Malate. (S)-Malate <=> Fumarate + H2O (R01082, EC 4.2.1.2). Catalysed by fumarate hydratase, class II: fumC (I6J00_14525).
10. (S)-Malate => Oxaloacetate. (S)-Malate + NAD+ <=> Oxaloacetate + NADH + H+ (R00342, EC 1.1.1.37). Catalysed by malate dehydrogenase: I6J00_12675. Alternatively: (S)-Malate + Quinone <=> Oxaloacetate + Hydroquinone (R00361, EC 1.1.5.4). Catalysed by malate dehydrogenase (quinone): I6J00_00315.

[Methylcitrate cycle (module M00982, complete in this genome)]
1. Oxaloacetate + Propanoyl-CoA <=> 2-Methylcitrate. 2-Methylcitrate + CoA <=> Propanoyl-CoA + Oxaloacetate + H2O (R00931, EC 2.3.3.5). Catalysed by 2-methylcitrate synthase: prpC.
2. 2-Methylcitrate => 2-Methyl-trans-aconitate. Reaction R11263. No gene is listed for this step.
3. 2-Methyl-trans-aconitate => (Z)-But-2-ene-1,2,3-tricarboxylate. Reaction R11264. No gene is listed for this step.
* Alternative to steps 2-3: 2-Methylcitrate => (Z)-But-2-ene-1,2,3-tricarboxylate. 2-Methylcitrate <=> (Z)-But-2-ene-1,2,3-tricarboxylate + H2O (R04424, EC 4.2.1.79). Catalysed by 2-methylcitrate dehydratase: I6J00_06685.
4. (Z)-But-2-ene-1,2,3-tricarboxylate <=> (2S,3R)-3-Hydroxybutane-1,2,3-tricarboxylate. (2S,3R)-3-Hydroxybutane-1,2,3-tricarboxylate <=> (Z)-But-2-ene-1,2,3-tricarboxylate + H2O (R04425, EC 4.2.1.99). Catalysed by aconitate hydratase 2 / 2-methylisocitrate dehydratase: I6J00_05010; aconitate hydratase A / 2-methylisocitrate dehydratase: acnA, I6J00_05005.
5. (2S,3R)-3-Hydroxybutane-1,2,3-tricarboxylate <=> Succinate. (2S,3R)-3-Hydroxybutane-1,2,3-tricarboxylate <=> Pyruvate + Succinate (R00409, EC 4.1.3.30). Catalysed by methylisocitrate lyase: prpB (I6J00_06695).
6. Succinate <=> Fumarate. Reaction R02164 (I6J00_03755, I6J00_19715, I6J00_03750, I6J00_19710, I6J00_03760, I6J00_19720), as in step 8 of module M00009.
7. Fumarate <=> (S)-Malate. Reaction R01082 (fumC), as in step 9 of module M00009.
8. (S)-Malate => Oxaloacetate. Reaction R00342 (I6J00_12675), as in step 10 of module M00009. Alternatively: Reaction R00361 (I6J00_00315), as in step 10 of module M00009.

[Glycine cleavage system (module M00621, complete in this genome)]
1. Glycine + Lipoylprotein <=> [Protein]-S8-aminomethyldihydrolipoyllysine + CO2 (R03425, EC 1.4.4.2). Catalysed by glycine cleavage system P protein (glycine dehydrogenase): gcvP (I6J00_17175).
2. [Protein]-S8-aminomethyldihydrolipoyllysine + Tetrahydrofolate <=> Dihydrolipoylprotein + 5,10-Methylenetetrahydrofolate + Ammonia (R04125, EC 2.1.2.10). Catalysed by glycine cleavage system T protein (aminomethyltransferase): gcvT (I6J00_17075).
3. Dihydrolipoylprotein => Lipoylprotein. Dihydrolipoylprotein + NAD+ <=> Lipoylprotein + NADH + H+ (R03815, EC 1.8.1.4). Catalysed by dihydrolipoyl dehydrogenase: lpdA.
4. From the substrate of step 2: Glycine + Tetrahydrofolate => Ammonia + 5,10-Methylenetetrahydrofolate. Glycine + Tetrahydrofolate + NAD+ <=> 5,10-Methylenetetrahydrofolate + Ammonia + CO2 + NADH + H+ (R01221, EC 1.4.1.27). Catalysed by glycine cleavage system P protein (glycine dehydrogenase): gcvP; dihydrolipoyl dehydrogenase: lpdA; glycine cleavage system T protein (aminomethyltransferase): gcvT; glycine cleavage system H protein: gcvH (I6J00_16805).

[Cysteine biosynthesis, serine => cysteine (module M00021, complete in this genome)]
1. L-Serine => O-Acetyl-L-serine. L-Serine + Acetyl-CoA <=> O-Acetyl-L-serine + CoA (R00586, EC 2.3.1.30). Catalysed by serine O-acetyltransferase: I6J00_21840.
2. O-Acetyl-L-serine + Hydrogen sulfide => L-Cysteine. O-Acetyl-L-serine + Hydrogen sulfide <=> L-Cysteine + Acetate (R00897, EC 2.5.1.47). Catalysed by cysteine synthase: I6J00_00505.

[Reductive pentose phosphate cycle (Calvin cycle) (module M00165, partly present)]
1. CO2 + D-Ribulose 1,5-bisphosphate => 3-Phospho-D-glycerate. Reaction R00024. No gene is listed for this step.
2. 3-Phospho-D-glycerate <=> 3-Phospho-D-glyceroyl phosphate. Reaction R01512 (I6J00_25155), as in step 7 of module M00001.
3. 3-Phospho-D-glyceroyl phosphate <=> D-Glyceraldehyde 3-phosphate. Reaction R01061 (I6J00_01255, gap, I6J00_17360, I6J00_18950), as in step 6 of module M00001.
4. D-Glyceraldehyde 3-phosphate <=> Glycerone phosphate. Reaction R01015 (I6J00_12090), as in step 5 of module M00001.
5. D-Glyceraldehyde 3-phosphate + Glycerone phosphate <=> D-Fructose 1,6-bisphosphate. Reaction R01068 (fbaA, I6J00_22485), as in step 4 of module M00001.
6. D-Fructose 1,6-bisphosphate => D-Fructose 6-phosphate. D-Fructose 1,6-bisphosphate + H2O <=> D-Fructose 6-phosphate + Orthophosphate (R00762, EC 3.1.3.11). Catalysed by fructose-1,6-bisphosphatase I: fbp (I6J00_00695).
7. D-Fructose 6-phosphate + D-Glyceraldehyde 3-phosphate <=> D-Erythrose 4-phosphate + D-Xylulose 5-phosphate. Reaction R01067 (I6J00_09420, I6J00_09425, I6J00_12935, I6J00_12940), as in step 8 of module M00004.
8. D-Erythrose 4-phosphate + Glycerone phosphate => Sedoheptulose 1,7-bisphosphate. Sedoheptulose 1,7-bisphosphate <=> Glycerone phosphate + D-Erythrose 4-phosphate (R01829, EC 4.1.2.13). Catalysed by fructose-bisphosphate aldolase, class II: fbaA; fructose-bisphosphate aldolase, class I: I6J00_22485.
9. From the product of step 7: D-Erythrose 4-phosphate + D-Fructose 6-phosphate <=> Sedoheptulose 7-phosphate + D-Glyceraldehyde 3-phosphate. Reaction R08575 (fsa), as in step 7 of module M00004.
10. From the product of step 8: Sedoheptulose 1,7-bisphosphate => Sedoheptulose 7-phosphate. Reaction R01845. No gene is listed for this step.
11. Sedoheptulose 7-phosphate + D-Glyceraldehyde 3-phosphate <=> D-Ribose 5-phosphate + D-Xylulose 5-phosphate. Reaction R01641 (I6J00_09420, I6J00_09425, I6J00_12935, I6J00_12940), as in step 6 of module M00004.
12. D-Ribose 5-phosphate <=> D-Ribulose 5-phosphate. Reaction R01056 (rpiA, rpiB), as in step 5 of module M00004.
13. From the product of step 11: D-Xylulose 5-phosphate <=> D-Ribulose 5-phosphate. Reaction R01529 (I6J00_05015), as in step 4 of module M00004.
14. D-Ribulose 5-phosphate => D-Ribulose 1,5-bisphosphate. Reaction R01523. No gene is listed for this step.

[Semi-phosphorylative Entner-Doudoroff pathway, gluconate => glycerate-3P (module M00308, partly present)]
1. D-Gluconic acid => 2-Dehydro-3-deoxy-D-gluconate. Reaction R01538. No gene is listed for this step.
2. 2-Dehydro-3-deoxy-D-gluconate => 2-Dehydro-3-deoxy-6-phospho-D-gluconate. ATP + 2-Dehydro-3-deoxy-D-gluconate <=> ADP + 2-Dehydro-3-deoxy-6-phospho-D-gluconate (R01541, EC 2.7.1.45). Catalysed by 2-dehydro-3-deoxygluconokinase: I6J00_15540.
3. 2-Dehydro-3-deoxy-6-phospho-D-gluconate <=> D-Glyceraldehyde 3-phosphate + Pyruvate (R05605, EC 4.1.2.14). Catalysed by 2-dehydro-3-deoxyphosphogluconate aldolase / (4S)-4-hydroxy-2-oxoglutarate aldolase: I6J00_15545.
4. D-Glyceraldehyde 3-phosphate <=> 3-Phospho-D-glyceroyl phosphate. Reaction R01061 (I6J00_01255, gap, I6J00_17360, I6J00_18950), as in step 6 of module M00001.
5. 3-Phospho-D-glyceroyl phosphate <=> 3-Phospho-D-glycerate. Reaction R01512 (I6J00_25155), as in step 7 of module M00001.

[Serine biosynthesis, glycerate-3P => serine (module M00020, partly present)]
1. 3-Phospho-D-glycerate => 3-Phosphonooxypyruvate. 3-Phospho-D-glycerate + NAD+ <=> 3-Phosphonooxypyruvate + NADH + H+ (R01513, EC 1.1.1.95). Catalysed by D-3-phosphoglycerate dehydrogenase / 2-oxoglutarate reductase: I6J00_00385, I6J00_13890, I6J00_15230, I6J00_16145.
2. 3-Phosphonooxypyruvate => O-Phospho-L-serine. O-Phospho-L-serine + 2-Oxoglutarate <=> 3-Phosphonooxypyruvate + L-Glutamate (R04173, EC 2.6.1.52). Catalysed by phosphoserine aminotransferase: serC (I6J00_00380).
3. O-Phospho-L-serine => L-Serine. Reaction R00582. No gene is listed for this step.

[C4-dicarboxylic acid cycle, phosphoenolpyruvate carboxykinase type (module M00170, partly present)]
1. Phosphoenolpyruvate => Oxaloacetate. Orthophosphate + Oxaloacetate <=> H2O + Phosphoenolpyruvate + CO2 (R00345, EC 4.1.1.31). Catalysed by phosphoenolpyruvate carboxylase: I6J00_25225.
2. Oxaloacetate <=> L-Aspartate. Reaction R00355. No gene is listed for this step.
3. L-Aspartate <=> Oxaloacetate. Reaction R00355. No gene is listed for this step.
4. Oxaloacetate => Phosphoenolpyruvate. ATP + Oxaloacetate <=> ADP + Phosphoenolpyruvate + CO2 (R00341, EC 4.1.1.49). Catalysed by phosphoenolpyruvate carboxykinase (ATP): pckA (I6J00_04990).

[Further reactions]
* Acetyl-CoA => Malonyl-CoA. ATP + Acetyl-CoA + HCO3- <=> ADP + Orthophosphate + Malonyl-CoA (R00742, EC 6.4.1.2). Catalysed by acetyl-CoA carboxylase, biotin carboxylase subunit: accC (I6J00_21225); acetyl-CoA carboxylase carboxyl transferase subunit alpha: I6J00_12015; acetyl-CoA carboxylase carboxyl transferase subunit beta: I6J00_20705; acetyl-CoA carboxylase biotin carboxyl carrier protein: accB (I6J00_21230).
* 3-Hydroxypropionyl-CoA => Propenoyl-CoA. 3-Hydroxypropionyl-CoA <=> Propenoyl-CoA + H2O (R03045, EC 4.2.1.17). Catalysed by 3-hydroxyacyl-CoA dehydrogenase / enoyl-CoA hydratase / 3-hydroxybutyryl-CoA epimerase: I6J00_06680.
* Crotonoyl-CoA <=> (S)-3-Hydroxybutanoyl-CoA. (S)-3-Hydroxybutanoyl-CoA <=> Crotonoyl-CoA + H2O (R03026, EC 4.2.1.150, 4.2.1.17). Catalysed by short-chain-enoyl-CoA hydratase: I6J00_15685; 3-hydroxyacyl-CoA dehydrogenase / enoyl-CoA hydratase / 3-hydroxybutyryl-CoA epimerase: I6J00_06680.
* (S)-3-Hydroxybutanoyl-CoA <=> Acetoacetyl-CoA. (S)-3-Hydroxybutanoyl-CoA + NAD+ <=> Acetoacetyl-CoA + NADH + H+ (R01975, EC 1.1.1.35). Catalysed by 3-hydroxyacyl-CoA dehydrogenase / enoyl-CoA hydratase / 3-hydroxybutyryl-CoA epimerase: I6J00_06680; 3-hydroxyacyl-CoA dehydrogenase: I6J00_14625.
* Acetoacetyl-CoA <=> Acetyl-CoA. 2 Acetyl-CoA <=> CoA + Acetoacetyl-CoA (R00238, EC 2.3.1.9). Catalysed by acetyl-CoA C-acetyltransferase: I6J00_06670.
* Hydrogen peroxide => Oxygen. 2 Hydrogen peroxide <=> Oxygen + 2 H2O (R00009, EC 1.11.1.6). Catalysed by catalase: I6J00_02830.
* Glycine => L-Serine. 5,10-Methylenetetrahydrofolate + Glycine + H2O <=> Tetrahydrofolate + L-Serine (R00945, EC 2.1.2.1). Catalysed by glycine hydroxymethyltransferase: I6J00_21115.
* Coenzyme M 7-mercaptoheptanoylthreonine-phosphate heterodisulfide => Coenzyme B + Coenzyme M. Coenzyme M 7-mercaptoheptanoylthreonine-phosphate heterodisulfide + Dihydromethanophenazine <=> Coenzyme B + Coenzyme M + Methanophenazine (R04540, EC 1.8.98.1). Catalysed by heterodisulfide reductase subunit D: I6J00_25295.
* Acetate => Acetyl-CoA. ATP + Acetate + CoA <=> AMP + Diphosphate + Acetyl-CoA (R00235, EC 6.2.1.1). Catalysed by acetyl-CoA synthetase: acs (I6J00_13900).
* 10-Formyltetrahydrofolate => 5,10-Methenyltetrahydrofolate. 5,10-Methenyltetrahydrofolate + H2O <=> 10-Formyltetrahydrofolate + H+ (R01655, EC 3.5.4.9). Catalysed by methylenetetrahydrofolate dehydrogenase (NADP+) / methenyltetrahydrofolate cyclohydrolase: I6J00_12315.
* 5,10-Methenyltetrahydrofolate => 5,10-Methylenetetrahydrofolate. 5,10-Methylenetetrahydrofolate + NADP+ <=> 5,10-Methenyltetrahydrofolate + NADPH (R01220, EC 1.5.1.5). Catalysed by methylenetetrahydrofolate dehydrogenase (NADP+) / methenyltetrahydrofolate cyclohydrolase: I6J00_12315.
* 5,10-Methylenetetrahydrofolate => 5-Methyltetrahydrofolate. 5-Methyltetrahydrofolate + NAD+ <=> 5,10-Methylenetetrahydrofolate + NADH + H+ (R07168, EC 1.5.1.54). Catalysed by methylenetetrahydrofolate reductase (NADH): I6J00_14720.
* (S)-Malate <=> Pyruvate + CO2. (S)-Malate + NADP+ <=> Pyruvate + CO2 + NADPH + H+ (R00216, EC 1.1.1.40). Catalysed by malate dehydrogenase (oxaloacetate-decarboxylating)(NADP+): I6J00_20350.
* D-Ribose 5-phosphate <=> 5-Phospho-alpha-D-ribose 1-diphosphate. ATP + D-Ribose 5-phosphate <=> AMP + 5-Phospho-alpha-D-ribose 1-diphosphate (R01049, EC 2.7.6.1). Catalysed by ribose-phosphate pyrophosphokinase: I6J00_00125, I6J00_13560.
* Pyruvate => Acetyl-CoA. Pyruvate + CoA + NAD+ <=> Acetyl-CoA + CO2 + NADH + H+ (R00209, EC 1.2.1.104). Catalysed by pyruvate dehydrogenase E1 component subunit alpha: pdhA (I6J00_19370); pyruvate dehydrogenase E1 component subunit beta: I6J00_16795; dihydrolipoyl dehydrogenase: lpdA; pyruvate dehydrogenase E2 component (dihydrolipoyllysine-residue acetyltransferase): I6J00_19375.
* Crotonoyl-CoA => Butanoyl-CoA. Butanoyl-CoA + NAD+ <=> Crotonoyl-CoA + NADH + H+ (R01171, EC 1.3.1.44). Catalysed by enoyl-[acyl-carrier protein] reductase / trans-2-enoyl-CoA reductase (NAD+): I6J00_04535.
* (S)-3-Hydroxybutanoyl-CoA <=> Acetoacetyl-CoA. (S)-3-Hydroxybutanoyl-CoA + NADP+ <=> Acetoacetyl-CoA + NADPH + H+ (R01976, EC 1.1.1.157). Catalysed by 3-hydroxybutyryl-CoA dehydrogenase: I6J00_23660.
* D-Glyceraldehyde 3-phosphate => 3-Phospho-D-glycerate. D-Glyceraldehyde 3-phosphate + NADP+ + H2O <=> 3-Phospho-D-glycerate + NADPH + H+ (R01058, EC 1.2.1.9). Catalysed by glyceraldehyde-3-phosphate dehydrogenase (NADP+): I6J00_15555.
* 2-Oxoglutarate => Succinyl-CoA. 2-Oxoglutarate + CoA + NAD+ <=> Succinyl-CoA + CO2 + NADH + H+ (R08549, EC 1.2.1.105). Catalysed by 2-oxoglutarate dehydrogenase E1 component: I6J00_12625; dihydrolipoyl dehydrogenase: lpdA; 2-oxoglutarate dehydrogenase E2 component (dihydrolipoamide succinyltransferase): odhB, I6J00_22125.
* alpha-D-Glucose 6-phosphate <=> beta-D-Fructose 6-phosphate (R02740, EC 5.3.1.9). Catalysed by glucose-6-phosphate isomerase: pgi.
* L-Serine => Ammonia + Pyruvate. L-Serine <=> Pyruvate + Ammonia (R00220, EC 4.3.1.17, 4.3.1.19). Catalysed by L-serine dehydratase: I6J00_15135; threonine dehydratase: ilvA (I6J00_14265).
* D-Gluconic acid => 6-Phospho-D-gluconate. ATP + D-Gluconic acid <=> ADP + 6-Phospho-D-gluconate (R01737, EC 2.7.1.12). Catalysed by gluconokinase: I6J00_19210.
* Formaldehyde => Formate. Formaldehyde + NAD+ + H2O <=> Formate + NADH + H+ (R00604, EC 1.2.1.46). Catalysed by glutathione-independent formaldehyde dehydrogenase: I6J00_23240.
* Formaldehyde => Formate. S-(Hydroxymethyl)glutathione + NAD+ <=> S-Formylglutathione + NADH + H+ (R06983, EC 1.1.1.284). Catalysed by S-(hydroxymethyl)glutathione dehydrogenase / alcohol dehydrogenase: I6J00_01685.
* D-Glucono-1,5-lactone => D-Gluconic acid. D-Glucono-1,5-lactone + H2O <=> D-Gluconic acid (R01519, EC 3.1.1.17). Catalysed by gluconolactonase: I6J00_00070, I6J00_05765.

[Modules complete in this genome]
* Cysteine biosynthesis, serine => cysteine (M00021)
* Citrate cycle, first carbon oxidation, oxaloacetate => 2-oxoglutarate (M00010)
* Citrate cycle, second carbon oxidation, 2-oxoglutarate => oxaloacetate (M00011)
* Glycolysis, core module involving three-carbon compounds (M00002)
* Pentose phosphate pathway (Pentose phosphate cycle) (M00004)
* PRPP biosynthesis, ribose-5P => PRPP (M00005)
* Pentose phosphate pathway, oxidative phase, glucose-6P => ribulose-5P (M00006)
* Glycolysis (Embden-Meyerhof pathway), glucose => pyruvate (M00001)
* Pentose phosphate pathway, non-oxidative phase, fructose-6P => ribose-5P (M00007)
* Citrate cycle (TCA cycle, Krebs cycle) (M00009)
* Glycine cleavage system (M00621)
* CAM (Crassulacean acid metabolism), dark (M00168)
* Pyruvate oxidation, pyruvate => acetyl-CoA (M00307)
* Methylcitrate cycle (M00982)
